AGORA 1.03 Kingella oralis ATCC 51147: Tetrahydrobiopterin metabolism
Organism: Kingella oralis ATCC 51147
3 reactions and 2 genes.

- 6,7-dihydrobiopterin + H+ + NADH => NAD+ + 5,6,7,8-tetrahydrobiopterin in the cytosol. 6, 7-Dihydropteridine Reductase (EC 1.5.1.34), encoded by g.2656.peg.2677.
- GTP + H2O => 7,8-dihydroneopterin 3-triphosphate(4-) + Formate + H+ in the cytosol. GTP Cyclohydrolase I (EC 3.5.4.16), encoded by 629741.3.peg.2375.
- 6,7-dihydrobiopterin + H+ + NADPH => NADP+ + 5,6,7,8-tetrahydrobiopterin in the cytosol. NADPH:6, 7-Dihydropteridine Oxidoreductase Ec:1.5.1.34, encoded by g.2656.peg.2677.